Fatty acid activation (cytosolic) in Homo sapiens (part 3 of 7)
Subsystem of ecModel (SysBioChalmers/EnzymeConstrained_humanModels), a genome-scale metabolic model of Homo sapiens. It holds 1286 reactions and 17 genes.

382. (No9) (HMR_0245No9)
   0.00023148 prot_A0A087WXM9 [extracellular] + pmet_HMR_0245 [cytosol] → 9-heptadecylenic acid [cytosol] + ATP [cytosol] + CoA [cytosol]
   Genes: MEIKIN

383. (arm) (arm_HMR_0249)
   AMP + PPi + stearoyl-CoA → pmet_HMR_0249  (cytosol)
   Genes: ACSL4 or ACSBG1 or ACOT2 or ACSL3 or ACSBG2 or SLC27A2 or ACSL1 or ACSL6 or ACOT4 or ACSL5 or MEIKIN

384. (No1) (HMR_0249No1)
   0.00023148 prot_O60488 [extracellular] + pmet_HMR_0249 [cytosol] → ATP [cytosol] + CoA [cytosol] + stearate [cytosol]
   Genes: ACSL4

385. (reversible) (arm) (arm_HMR_0249_REV)
   ATP + CoA + stearate → pmet_HMR_0249_REV  (cytosol)
   Genes: ACSL4 or ACSBG1 or ACOT2 or ACSL3 or ACSBG2 or SLC27A2 or ACSL1 or ACSL6 or ACOT4 or ACSL5 or MEIKIN

386. (reversible) (No1) (HMR_0249_REVNo1)
   0.0095785 prot_O60488 [extracellular] + pmet_HMR_0249_REV [cytosol] → AMP [cytosol] + PPi [cytosol] + stearoyl-CoA [cytosol]
   Genes: ACSL4

387. (reversible) (No2) (HMR_0249_REVNo2)
   0.0095785 prot_Q96GR2 [extracellular] + pmet_HMR_0249_REV [cytosol] → AMP [cytosol] + PPi [cytosol] + stearoyl-CoA [cytosol]
   Genes: ACSBG1

388. (reversible) (No3) (HMR_0249_REVNo3)
   8.4175e-07 prot_P49753 [extracellular] + pmet_HMR_0249_REV [cytosol] → AMP [cytosol] + PPi [cytosol] + stearoyl-CoA [cytosol]
   Genes: ACOT2

389. (reversible) (No4) (HMR_0249_REVNo4)
   0.0095785 prot_O95573 [extracellular] + pmet_HMR_0249_REV [cytosol] → AMP [cytosol] + PPi [cytosol] + stearoyl-CoA [cytosol]
   Genes: ACSL3

390. (reversible) (No5) (HMR_0249_REVNo5)
   0.0095785 prot_Q5FVE4 [extracellular] + pmet_HMR_0249_REV [cytosol] → AMP [cytosol] + PPi [cytosol] + stearoyl-CoA [cytosol]
   Genes: ACSBG2

391. (reversible) (No6) (HMR_0249_REVNo6)
   0.0095785 prot_O14975 [extracellular] + pmet_HMR_0249_REV [cytosol] → AMP [cytosol] + PPi [cytosol] + stearoyl-CoA [cytosol]
   Genes: SLC27A2

392. (reversible) (No7) (HMR_0249_REVNo7)
   0.0095785 prot_P33121 [extracellular] + pmet_HMR_0249_REV [cytosol] → AMP [cytosol] + PPi [cytosol] + stearoyl-CoA [cytosol]
   Genes: ACSL1

393. (reversible) (No8) (HMR_0249_REVNo8)
   0.0095785 prot_Q9UKU0 [extracellular] + pmet_HMR_0249_REV [cytosol] → AMP [cytosol] + PPi [cytosol] + stearoyl-CoA [cytosol]
   Genes: ACSL6

394. (reversible) (No9) (HMR_0249_REVNo9)
   8.4175e-07 prot_Q8N9L9 [extracellular] + pmet_HMR_0249_REV [cytosol] → AMP [cytosol] + PPi [cytosol] + stearoyl-CoA [cytosol]
   Genes: ACOT4

395. (reversible) (No10) (HMR_0249_REVNo10)
   0.0095785 prot_Q9ULC5 [extracellular] + pmet_HMR_0249_REV [cytosol] → AMP [cytosol] + PPi [cytosol] + stearoyl-CoA [cytosol]
   Genes: ACSL5

396. (reversible) (No11) (HMR_0249_REVNo11)
   0.0095785 prot_A0A087WXM9 [extracellular] + pmet_HMR_0249_REV [cytosol] → AMP [cytosol] + PPi [cytosol] + stearoyl-CoA [cytosol]
   Genes: MEIKIN

397. (No2) (HMR_0249No2)
   0.00023148 prot_Q96GR2 [extracellular] + pmet_HMR_0249 [cytosol] → ATP [cytosol] + CoA [cytosol] + stearate [cytosol]
   Genes: ACSBG1

398. (No3) (HMR_0249No3)
   pmet_HMR_0249 [cytosol] + 0.01462 prot_P49753 [extracellular] → ATP [cytosol] + CoA [cytosol] + stearate [cytosol]
   Genes: ACOT2

399. (No4) (HMR_0249No4)
   0.00023148 prot_O95573 [extracellular] + pmet_HMR_0249 [cytosol] → ATP [cytosol] + CoA [cytosol] + stearate [cytosol]
   Genes: ACSL3

400. (No5) (HMR_0249No5)
   0.00023148 prot_Q5FVE4 [extracellular] + pmet_HMR_0249 [cytosol] → ATP [cytosol] + CoA [cytosol] + stearate [cytosol]
   Genes: ACSBG2

401. (No6) (HMR_0249No6)
   0.00023148 prot_O14975 [extracellular] + pmet_HMR_0249 [cytosol] → ATP [cytosol] + CoA [cytosol] + stearate [cytosol]
   Genes: SLC27A2

402. (No7) (HMR_0249No7)
   0.00023148 prot_P33121 [extracellular] + pmet_HMR_0249 [cytosol] → ATP [cytosol] + CoA [cytosol] + stearate [cytosol]
   Genes: ACSL1

403. (No8) (HMR_0249No8)
   0.00023148 prot_Q9UKU0 [extracellular] + pmet_HMR_0249 [cytosol] → ATP [cytosol] + CoA [cytosol] + stearate [cytosol]
   Genes: ACSL6

404. (No9) (HMR_0249No9)
   pmet_HMR_0249 [cytosol] + 0.01462 prot_Q8N9L9 [extracellular] → ATP [cytosol] + CoA [cytosol] + stearate [cytosol]
   Genes: ACOT4

405. (No10) (HMR_0249No10)
   0.00023148 prot_Q9ULC5 [extracellular] + pmet_HMR_0249 [cytosol] → ATP [cytosol] + CoA [cytosol] + stearate [cytosol]
   Genes: ACSL5

406. (No11) (HMR_0249No11)
   0.01462 prot_A0A087WXM9 [extracellular] + pmet_HMR_0249 [cytosol] → ATP [cytosol] + CoA [cytosol] + stearate [cytosol]
   Genes: MEIKIN

407. (arm) (arm_HMR_0255)
   (13Z)-octadecenoic acid + ATP + CoA → pmet_HMR_0255  (cytosol)
   Genes: ACSL4 or ACSBG1 or ACSL3 or ACSBG2 or SLC27A2 or ACSL1 or ACSL6 or ACSL5 or MEIKIN

408. (No1) (HMR_0255No1)
   0.0095785 prot_O60488 [extracellular] + pmet_HMR_0255 [cytosol] → (13Z)-octadecenoyl-CoA [cytosol] + AMP [cytosol] + PPi [cytosol]
   Genes: ACSL4

409. (arm) (arm_HMR_0271)
   (13Z)-octadecenoyl-CoA + AMP + PPi → pmet_HMR_0271  (cytosol)
   Genes: ACSL4 or ACSBG1 or ACSL3 or ACSBG2 or SLC27A2 or ACSL1 or ACSL6 or ACSL5 or MEIKIN

410. (No1) (HMR_0271No1)
   0.00023148 prot_O60488 [extracellular] + pmet_HMR_0271 [cytosol] → (7Z)-octadecenoic acid [cytosol] + ATP [cytosol] + CoA [cytosol]
   Genes: ACSL4

411. (reversible) (arm) (arm_HMR_0271_REV)
   (7Z)-octadecenoic acid + ATP + CoA → pmet_HMR_0271_REV  (cytosol)
   Genes: ACSL4 or ACSBG1 or ACSL3 or ACSBG2 or SLC27A2 or ACSL1 or ACSL6 or ACSL5 or MEIKIN

412. (reversible) (No1) (HMR_0271_REVNo1)
   0.0095785 prot_O60488 [extracellular] + pmet_HMR_0271_REV [cytosol] → (13Z)-octadecenoyl-CoA [cytosol] + AMP [cytosol] + PPi [cytosol]
   Genes: ACSL4

413. (reversible) (arm) (arm_HMR_0255_REV)
   (13Z)-octadecenoyl-CoA + AMP + PPi → pmet_HMR_0255_REV  (cytosol)
   Genes: ACSL4 or ACSBG1 or ACSL3 or ACSBG2 or SLC27A2 or ACSL1 or ACSL6 or ACSL5 or MEIKIN

414. (reversible) (No1) (HMR_0255_REVNo1)
   0.00023148 prot_O60488 [extracellular] + pmet_HMR_0255_REV [cytosol] → (13Z)-octadecenoic acid [cytosol] + ATP [cytosol] + CoA [cytosol]
   Genes: ACSL4

415. (reversible) (No2) (HMR_0255_REVNo2)
   0.00023148 prot_Q96GR2 [extracellular] + pmet_HMR_0255_REV [cytosol] → (13Z)-octadecenoic acid [cytosol] + ATP [cytosol] + CoA [cytosol]
   Genes: ACSBG1

416. (reversible) (No3) (HMR_0255_REVNo3)
   0.00023148 prot_O95573 [extracellular] + pmet_HMR_0255_REV [cytosol] → (13Z)-octadecenoic acid [cytosol] + ATP [cytosol] + CoA [cytosol]
   Genes: ACSL3

417. (reversible) (No4) (HMR_0255_REVNo4)
   0.00023148 prot_Q5FVE4 [extracellular] + pmet_HMR_0255_REV [cytosol] → (13Z)-octadecenoic acid [cytosol] + ATP [cytosol] + CoA [cytosol]
   Genes: ACSBG2

418. (reversible) (No5) (HMR_0255_REVNo5)
   0.00023148 prot_O14975 [extracellular] + pmet_HMR_0255_REV [cytosol] → (13Z)-octadecenoic acid [cytosol] + ATP [cytosol] + CoA [cytosol]
   Genes: SLC27A2

419. (reversible) (No6) (HMR_0255_REVNo6)
   0.00023148 prot_P33121 [extracellular] + pmet_HMR_0255_REV [cytosol] → (13Z)-octadecenoic acid [cytosol] + ATP [cytosol] + CoA [cytosol]
   Genes: ACSL1

420. (reversible) (No7) (HMR_0255_REVNo7)
   0.00023148 prot_Q9UKU0 [extracellular] + pmet_HMR_0255_REV [cytosol] → (13Z)-octadecenoic acid [cytosol] + ATP [cytosol] + CoA [cytosol]
   Genes: ACSL6

421. (reversible) (No8) (HMR_0255_REVNo8)
   0.00023148 prot_Q9ULC5 [extracellular] + pmet_HMR_0255_REV [cytosol] → (13Z)-octadecenoic acid [cytosol] + ATP [cytosol] + CoA [cytosol]
   Genes: ACSL5

422. (reversible) (No9) (HMR_0255_REVNo9)
   0.00023148 prot_A0A087WXM9 [extracellular] + pmet_HMR_0255_REV [cytosol] → (13Z)-octadecenoic acid [cytosol] + ATP [cytosol] + CoA [cytosol]
   Genes: MEIKIN

423. (reversible) (No2) (HMR_0271_REVNo2)
   0.0095785 prot_Q96GR2 [extracellular] + pmet_HMR_0271_REV [cytosol] → (13Z)-octadecenoyl-CoA [cytosol] + AMP [cytosol] + PPi [cytosol]
   Genes: ACSBG1

424. (reversible) (No3) (HMR_0271_REVNo3)
   0.0095785 prot_O95573 [extracellular] + pmet_HMR_0271_REV [cytosol] → (13Z)-octadecenoyl-CoA [cytosol] + AMP [cytosol] + PPi [cytosol]
   Genes: ACSL3

425. (reversible) (No4) (HMR_0271_REVNo4)
   0.0095785 prot_Q5FVE4 [extracellular] + pmet_HMR_0271_REV [cytosol] → (13Z)-octadecenoyl-CoA [cytosol] + AMP [cytosol] + PPi [cytosol]
   Genes: ACSBG2

426. (reversible) (No5) (HMR_0271_REVNo5)
   0.0095785 prot_O14975 [extracellular] + pmet_HMR_0271_REV [cytosol] → (13Z)-octadecenoyl-CoA [cytosol] + AMP [cytosol] + PPi [cytosol]
   Genes: SLC27A2

427. (reversible) (No6) (HMR_0271_REVNo6)
   0.0095785 prot_P33121 [extracellular] + pmet_HMR_0271_REV [cytosol] → (13Z)-octadecenoyl-CoA [cytosol] + AMP [cytosol] + PPi [cytosol]
   Genes: ACSL1

428. (reversible) (No7) (HMR_0271_REVNo7)
   0.0095785 prot_Q9UKU0 [extracellular] + pmet_HMR_0271_REV [cytosol] → (13Z)-octadecenoyl-CoA [cytosol] + AMP [cytosol] + PPi [cytosol]
   Genes: ACSL6

429. (reversible) (No8) (HMR_0271_REVNo8)
   0.0095785 prot_Q9ULC5 [extracellular] + pmet_HMR_0271_REV [cytosol] → (13Z)-octadecenoyl-CoA [cytosol] + AMP [cytosol] + PPi [cytosol]
   Genes: ACSL5

430. (reversible) (No9) (HMR_0271_REVNo9)
   0.0095785 prot_A0A087WXM9 [extracellular] + pmet_HMR_0271_REV [cytosol] → (13Z)-octadecenoyl-CoA [cytosol] + AMP [cytosol] + PPi [cytosol]
   Genes: MEIKIN

431. (No2) (HMR_0271No2)
   0.00023148 prot_Q96GR2 [extracellular] + pmet_HMR_0271 [cytosol] → (7Z)-octadecenoic acid [cytosol] + ATP [cytosol] + CoA [cytosol]
   Genes: ACSBG1

432. (No3) (HMR_0271No3)
   0.00023148 prot_O95573 [extracellular] + pmet_HMR_0271 [cytosol] → (7Z)-octadecenoic acid [cytosol] + ATP [cytosol] + CoA [cytosol]
   Genes: ACSL3

433. (No4) (HMR_0271No4)
   0.00023148 prot_Q5FVE4 [extracellular] + pmet_HMR_0271 [cytosol] → (7Z)-octadecenoic acid [cytosol] + ATP [cytosol] + CoA [cytosol]
   Genes: ACSBG2

434. (No5) (HMR_0271No5)
   0.00023148 prot_O14975 [extracellular] + pmet_HMR_0271 [cytosol] → (7Z)-octadecenoic acid [cytosol] + ATP [cytosol] + CoA [cytosol]
   Genes: SLC27A2

435. (No6) (HMR_0271No6)
   0.00023148 prot_P33121 [extracellular] + pmet_HMR_0271 [cytosol] → (7Z)-octadecenoic acid [cytosol] + ATP [cytosol] + CoA [cytosol]
   Genes: ACSL1

436. (No7) (HMR_0271No7)
   0.00023148 prot_Q9UKU0 [extracellular] + pmet_HMR_0271 [cytosol] → (7Z)-octadecenoic acid [cytosol] + ATP [cytosol] + CoA [cytosol]
   Genes: ACSL6

437. (No8) (HMR_0271No8)
   0.00023148 prot_Q9ULC5 [extracellular] + pmet_HMR_0271 [cytosol] → (7Z)-octadecenoic acid [cytosol] + ATP [cytosol] + CoA [cytosol]
   Genes: ACSL5

438. (No9) (HMR_0271No9)
   0.00023148 prot_A0A087WXM9 [extracellular] + pmet_HMR_0271 [cytosol] → (7Z)-octadecenoic acid [cytosol] + ATP [cytosol] + CoA [cytosol]
   Genes: MEIKIN

439. (No2) (HMR_0255No2)
   0.0095785 prot_Q96GR2 [extracellular] + pmet_HMR_0255 [cytosol] → (13Z)-octadecenoyl-CoA [cytosol] + AMP [cytosol] + PPi [cytosol]
   Genes: ACSBG1

440. (No3) (HMR_0255No3)
   0.0095785 prot_O95573 [extracellular] + pmet_HMR_0255 [cytosol] → (13Z)-octadecenoyl-CoA [cytosol] + AMP [cytosol] + PPi [cytosol]
   Genes: ACSL3

441. (No4) (HMR_0255No4)
   0.0095785 prot_Q5FVE4 [extracellular] + pmet_HMR_0255 [cytosol] → (13Z)-octadecenoyl-CoA [cytosol] + AMP [cytosol] + PPi [cytosol]
   Genes: ACSBG2

442. (No5) (HMR_0255No5)
   0.0095785 prot_O14975 [extracellular] + pmet_HMR_0255 [cytosol] → (13Z)-octadecenoyl-CoA [cytosol] + AMP [cytosol] + PPi [cytosol]
   Genes: SLC27A2

443. (No6) (HMR_0255No6)
   0.0095785 prot_P33121 [extracellular] + pmet_HMR_0255 [cytosol] → (13Z)-octadecenoyl-CoA [cytosol] + AMP [cytosol] + PPi [cytosol]
   Genes: ACSL1

444. (No7) (HMR_0255No7)
   0.0095785 prot_Q9UKU0 [extracellular] + pmet_HMR_0255 [cytosol] → (13Z)-octadecenoyl-CoA [cytosol] + AMP [cytosol] + PPi [cytosol]
   Genes: ACSL6

445. (No8) (HMR_0255No8)
   0.0095785 prot_Q9ULC5 [extracellular] + pmet_HMR_0255 [cytosol] → (13Z)-octadecenoyl-CoA [cytosol] + AMP [cytosol] + PPi [cytosol]
   Genes: ACSL5

446. (No9) (HMR_0255No9)
   0.0095785 prot_A0A087WXM9 [extracellular] + pmet_HMR_0255 [cytosol] → (13Z)-octadecenoyl-CoA [cytosol] + AMP [cytosol] + PPi [cytosol]
   Genes: MEIKIN

447. (arm) (arm_HMR_0259)
   AMP + cis-vaccenoyl-CoA + PPi → pmet_HMR_0259  (cytosol)
   Genes: ACSL4 or ACSBG1 or ACSL3 or ACSBG2 or SLC27A2 or ACSL1 or ACSL6 or ACSL5 or MEIKIN

448. (No1) (HMR_0259No1)
   0.00023148 prot_O60488 [extracellular] + pmet_HMR_0259 [cytosol] → ATP [cytosol] + cis-vaccenic acid [cytosol] + CoA [cytosol]
   Genes: ACSL4

449. (reversible) (arm) (arm_HMR_0259_REV)
   ATP + cis-vaccenic acid + CoA → pmet_HMR_0259_REV  (cytosol)
   Genes: ACSL4 or ACSBG1 or ACSL3 or ACSBG2 or SLC27A2 or ACSL1 or ACSL6 or ACSL5 or MEIKIN

450. (reversible) (No1) (HMR_0259_REVNo1)
   0.0095785 prot_O60488 [extracellular] + pmet_HMR_0259_REV [cytosol] → AMP [cytosol] + cis-vaccenoyl-CoA [cytosol] + PPi [cytosol]
   Genes: ACSL4

451. (reversible) (No2) (HMR_0259_REVNo2)
   0.0095785 prot_Q96GR2 [extracellular] + pmet_HMR_0259_REV [cytosol] → AMP [cytosol] + cis-vaccenoyl-CoA [cytosol] + PPi [cytosol]
   Genes: ACSBG1

452. (reversible) (No3) (HMR_0259_REVNo3)
   0.0095785 prot_O95573 [extracellular] + pmet_HMR_0259_REV [cytosol] → AMP [cytosol] + cis-vaccenoyl-CoA [cytosol] + PPi [cytosol]
   Genes: ACSL3

453. (reversible) (No4) (HMR_0259_REVNo4)
   0.0095785 prot_Q5FVE4 [extracellular] + pmet_HMR_0259_REV [cytosol] → AMP [cytosol] + cis-vaccenoyl-CoA [cytosol] + PPi [cytosol]
   Genes: ACSBG2

454. (reversible) (No5) (HMR_0259_REVNo5)
   0.0095785 prot_O14975 [extracellular] + pmet_HMR_0259_REV [cytosol] → AMP [cytosol] + cis-vaccenoyl-CoA [cytosol] + PPi [cytosol]
   Genes: SLC27A2

455. (reversible) (No6) (HMR_0259_REVNo6)
   0.0095785 prot_P33121 [extracellular] + pmet_HMR_0259_REV [cytosol] → AMP [cytosol] + cis-vaccenoyl-CoA [cytosol] + PPi [cytosol]
   Genes: ACSL1

456. (reversible) (No7) (HMR_0259_REVNo7)
   0.0095785 prot_Q9UKU0 [extracellular] + pmet_HMR_0259_REV [cytosol] → AMP [cytosol] + cis-vaccenoyl-CoA [cytosol] + PPi [cytosol]
   Genes: ACSL6

457. (reversible) (No8) (HMR_0259_REVNo8)
   0.0095785 prot_Q9ULC5 [extracellular] + pmet_HMR_0259_REV [cytosol] → AMP [cytosol] + cis-vaccenoyl-CoA [cytosol] + PPi [cytosol]
   Genes: ACSL5

458. (reversible) (No9) (HMR_0259_REVNo9)
   0.0095785 prot_A0A087WXM9 [extracellular] + pmet_HMR_0259_REV [cytosol] → AMP [cytosol] + cis-vaccenoyl-CoA [cytosol] + PPi [cytosol]
   Genes: MEIKIN

459. (No2) (HMR_0259No2)
   0.00023148 prot_Q96GR2 [extracellular] + pmet_HMR_0259 [cytosol] → ATP [cytosol] + cis-vaccenic acid [cytosol] + CoA [cytosol]
   Genes: ACSBG1

460. (No3) (HMR_0259No3)
   0.00023148 prot_O95573 [extracellular] + pmet_HMR_0259 [cytosol] → ATP [cytosol] + cis-vaccenic acid [cytosol] + CoA [cytosol]
   Genes: ACSL3

461. (No4) (HMR_0259No4)
   0.00023148 prot_Q5FVE4 [extracellular] + pmet_HMR_0259 [cytosol] → ATP [cytosol] + cis-vaccenic acid [cytosol] + CoA [cytosol]
   Genes: ACSBG2

462. (No5) (HMR_0259No5)
   0.00023148 prot_O14975 [extracellular] + pmet_HMR_0259 [cytosol] → ATP [cytosol] + cis-vaccenic acid [cytosol] + CoA [cytosol]
   Genes: SLC27A2

463. (No6) (HMR_0259No6)
   0.00023148 prot_P33121 [extracellular] + pmet_HMR_0259 [cytosol] → ATP [cytosol] + cis-vaccenic acid [cytosol] + CoA [cytosol]
   Genes: ACSL1

464. (No7) (HMR_0259No7)
   0.00023148 prot_Q9UKU0 [extracellular] + pmet_HMR_0259 [cytosol] → ATP [cytosol] + cis-vaccenic acid [cytosol] + CoA [cytosol]
   Genes: ACSL6

465. (No8) (HMR_0259No8)
   0.00023148 prot_Q9ULC5 [extracellular] + pmet_HMR_0259 [cytosol] → ATP [cytosol] + cis-vaccenic acid [cytosol] + CoA [cytosol]
   Genes: ACSL5

466. (No9) (HMR_0259No9)
   0.00023148 prot_A0A087WXM9 [extracellular] + pmet_HMR_0259 [cytosol] → ATP [cytosol] + cis-vaccenic acid [cytosol] + CoA [cytosol]
   Genes: MEIKIN

467. (arm) (arm_HMR_0267)
   (9E)-octadecenoyl-CoA + AMP + PPi → pmet_HMR_0267  (cytosol)
   Genes: ACSL4 or ACSBG1 or ACSL3 or ACSBG2 or SLC27A2 or ACSL1 or ACSL6 or ACSL5 or MEIKIN

468. (No1) (HMR_0267No1)
   0.00023148 prot_O60488 [extracellular] + pmet_HMR_0267 [cytosol] → ATP [cytosol] + CoA [cytosol] + elaidate [cytosol]
   Genes: ACSL4

469. (reversible) (arm) (arm_HMR_0267_REV)
   ATP + CoA + elaidate → pmet_HMR_0267_REV  (cytosol)
   Genes: ACSL4 or ACSBG1 or ACSL3 or ACSBG2 or SLC27A2 or ACSL1 or ACSL6 or ACSL5 or MEIKIN

470. (reversible) (No1) (HMR_0267_REVNo1)
   0.0095785 prot_O60488 [extracellular] + pmet_HMR_0267_REV [cytosol] → (9E)-octadecenoyl-CoA [cytosol] + AMP [cytosol] + PPi [cytosol]
   Genes: ACSL4

471. (reversible) (No2) (HMR_0267_REVNo2)
   0.0095785 prot_Q96GR2 [extracellular] + pmet_HMR_0267_REV [cytosol] → (9E)-octadecenoyl-CoA [cytosol] + AMP [cytosol] + PPi [cytosol]
   Genes: ACSBG1

472. (reversible) (No3) (HMR_0267_REVNo3)
   0.0095785 prot_O95573 [extracellular] + pmet_HMR_0267_REV [cytosol] → (9E)-octadecenoyl-CoA [cytosol] + AMP [cytosol] + PPi [cytosol]
   Genes: ACSL3

473. (reversible) (No4) (HMR_0267_REVNo4)
   0.0095785 prot_Q5FVE4 [extracellular] + pmet_HMR_0267_REV [cytosol] → (9E)-octadecenoyl-CoA [cytosol] + AMP [cytosol] + PPi [cytosol]
   Genes: ACSBG2

474. (reversible) (No5) (HMR_0267_REVNo5)
   0.0095785 prot_O14975 [extracellular] + pmet_HMR_0267_REV [cytosol] → (9E)-octadecenoyl-CoA [cytosol] + AMP [cytosol] + PPi [cytosol]
   Genes: SLC27A2

475. (reversible) (No6) (HMR_0267_REVNo6)
   0.0095785 prot_P33121 [extracellular] + pmet_HMR_0267_REV [cytosol] → (9E)-octadecenoyl-CoA [cytosol] + AMP [cytosol] + PPi [cytosol]
   Genes: ACSL1

476. (reversible) (No7) (HMR_0267_REVNo7)
   0.0095785 prot_Q9UKU0 [extracellular] + pmet_HMR_0267_REV [cytosol] → (9E)-octadecenoyl-CoA [cytosol] + AMP [cytosol] + PPi [cytosol]
   Genes: ACSL6

477. (reversible) (No8) (HMR_0267_REVNo8)
   0.0095785 prot_Q9ULC5 [extracellular] + pmet_HMR_0267_REV [cytosol] → (9E)-octadecenoyl-CoA [cytosol] + AMP [cytosol] + PPi [cytosol]
   Genes: ACSL5

478. (reversible) (No9) (HMR_0267_REVNo9)
   0.0095785 prot_A0A087WXM9 [extracellular] + pmet_HMR_0267_REV [cytosol] → (9E)-octadecenoyl-CoA [cytosol] + AMP [cytosol] + PPi [cytosol]
   Genes: MEIKIN

479. (No2) (HMR_0267No2)
   0.00023148 prot_Q96GR2 [extracellular] + pmet_HMR_0267 [cytosol] → ATP [cytosol] + CoA [cytosol] + elaidate [cytosol]
   Genes: ACSBG1

480. (No3) (HMR_0267No3)
   0.00023148 prot_O95573 [extracellular] + pmet_HMR_0267 [cytosol] → ATP [cytosol] + CoA [cytosol] + elaidate [cytosol]
   Genes: ACSL3

481. (No4) (HMR_0267No4)
   0.00023148 prot_Q5FVE4 [extracellular] + pmet_HMR_0267 [cytosol] → ATP [cytosol] + CoA [cytosol] + elaidate [cytosol]
   Genes: ACSBG2

482. (No5) (HMR_0267No5)
   0.00023148 prot_O14975 [extracellular] + pmet_HMR_0267 [cytosol] → ATP [cytosol] + CoA [cytosol] + elaidate [cytosol]
   Genes: SLC27A2

483. (No6) (HMR_0267No6)
   0.00023148 prot_P33121 [extracellular] + pmet_HMR_0267 [cytosol] → ATP [cytosol] + CoA [cytosol] + elaidate [cytosol]
   Genes: ACSL1

484. (No7) (HMR_0267No7)
   0.00023148 prot_Q9UKU0 [extracellular] + pmet_HMR_0267 [cytosol] → ATP [cytosol] + CoA [cytosol] + elaidate [cytosol]
   Genes: ACSL6

485. (No8) (HMR_0267No8)
   0.00023148 prot_Q9ULC5 [extracellular] + pmet_HMR_0267 [cytosol] → ATP [cytosol] + CoA [cytosol] + elaidate [cytosol]
   Genes: ACSL5

486. (No9) (HMR_0267No9)
   0.00023148 prot_A0A087WXM9 [extracellular] + pmet_HMR_0267 [cytosol] → ATP [cytosol] + CoA [cytosol] + elaidate [cytosol]
   Genes: MEIKIN

487. (arm) (arm_HMR_0275)
   (6Z,9Z)-octadecadienoic acid + ATP + CoA → pmet_HMR_0275  (cytosol)
   Genes: ACSL4 or ACSBG1 or ACSL3 or ACSBG2 or SLC27A2 or ACSL1 or ACSL6 or ACSL5 or MEIKIN

488. (No1) (HMR_0275No1)
   0.0095785 prot_O60488 [extracellular] + pmet_HMR_0275 [cytosol] → (6Z,9Z)-octadecadienoyl-CoA [cytosol] + AMP [cytosol] + PPi [cytosol]
   Genes: ACSL4

489. (reversible) (arm) (arm_HMR_0275_REV)
   (6Z,9Z)-octadecadienoyl-CoA + AMP + PPi → pmet_HMR_0275_REV  (cytosol)
   Genes: ACSL4 or ACSBG1 or ACSL3 or ACSBG2 or SLC27A2 or ACSL1 or ACSL6 or ACSL5 or MEIKIN

490. (reversible) (No1) (HMR_0275_REVNo1)
   0.00023148 prot_O60488 [extracellular] + pmet_HMR_0275_REV [cytosol] → (6Z,9Z)-octadecadienoic acid [cytosol] + ATP [cytosol] + CoA [cytosol]
   Genes: ACSL4

491. (reversible) (No2) (HMR_0275_REVNo2)
   0.00023148 prot_Q96GR2 [extracellular] + pmet_HMR_0275_REV [cytosol] → (6Z,9Z)-octadecadienoic acid [cytosol] + ATP [cytosol] + CoA [cytosol]
   Genes: ACSBG1

492. (reversible) (No3) (HMR_0275_REVNo3)
   0.00023148 prot_O95573 [extracellular] + pmet_HMR_0275_REV [cytosol] → (6Z,9Z)-octadecadienoic acid [cytosol] + ATP [cytosol] + CoA [cytosol]
   Genes: ACSL3

493. (reversible) (No4) (HMR_0275_REVNo4)
   0.00023148 prot_Q5FVE4 [extracellular] + pmet_HMR_0275_REV [cytosol] → (6Z,9Z)-octadecadienoic acid [cytosol] + ATP [cytosol] + CoA [cytosol]
   Genes: ACSBG2

494. (reversible) (No5) (HMR_0275_REVNo5)
   0.00023148 prot_O14975 [extracellular] + pmet_HMR_0275_REV [cytosol] → (6Z,9Z)-octadecadienoic acid [cytosol] + ATP [cytosol] + CoA [cytosol]
   Genes: SLC27A2

495. (reversible) (No6) (HMR_0275_REVNo6)
   0.00023148 prot_P33121 [extracellular] + pmet_HMR_0275_REV [cytosol] → (6Z,9Z)-octadecadienoic acid [cytosol] + ATP [cytosol] + CoA [cytosol]
   Genes: ACSL1

496. (reversible) (No7) (HMR_0275_REVNo7)
   0.00023148 prot_Q9UKU0 [extracellular] + pmet_HMR_0275_REV [cytosol] → (6Z,9Z)-octadecadienoic acid [cytosol] + ATP [cytosol] + CoA [cytosol]
   Genes: ACSL6

497. (reversible) (No8) (HMR_0275_REVNo8)
   0.00023148 prot_Q9ULC5 [extracellular] + pmet_HMR_0275_REV [cytosol] → (6Z,9Z)-octadecadienoic acid [cytosol] + ATP [cytosol] + CoA [cytosol]
   Genes: ACSL5

498. (reversible) (No9) (HMR_0275_REVNo9)
   0.00023148 prot_A0A087WXM9 [extracellular] + pmet_HMR_0275_REV [cytosol] → (6Z,9Z)-octadecadienoic acid [cytosol] + ATP [cytosol] + CoA [cytosol]
   Genes: MEIKIN

499. (No2) (HMR_0275No2)
   0.0095785 prot_Q96GR2 [extracellular] + pmet_HMR_0275 [cytosol] → (6Z,9Z)-octadecadienoyl-CoA [cytosol] + AMP [cytosol] + PPi [cytosol]
   Genes: ACSBG1

500. (No3) (HMR_0275No3)
   0.0095785 prot_O95573 [extracellular] + pmet_HMR_0275 [cytosol] → (6Z,9Z)-octadecadienoyl-CoA [cytosol] + AMP [cytosol] + PPi [cytosol]
   Genes: ACSL3

501. (No4) (HMR_0275No4)
   0.0095785 prot_Q5FVE4 [extracellular] + pmet_HMR_0275 [cytosol] → (6Z,9Z)-octadecadienoyl-CoA [cytosol] + AMP [cytosol] + PPi [cytosol]
   Genes: ACSBG2

502. (No5) (HMR_0275No5)
   0.0095785 prot_O14975 [extracellular] + pmet_HMR_0275 [cytosol] → (6Z,9Z)-octadecadienoyl-CoA [cytosol] + AMP [cytosol] + PPi [cytosol]
   Genes: SLC27A2

503. (No6) (HMR_0275No6)
   0.0095785 prot_P33121 [extracellular] + pmet_HMR_0275 [cytosol] → (6Z,9Z)-octadecadienoyl-CoA [cytosol] + AMP [cytosol] + PPi [cytosol]
   Genes: ACSL1

504. (No7) (HMR_0275No7)
   0.0095785 prot_Q9UKU0 [extracellular] + pmet_HMR_0275 [cytosol] → (6Z,9Z)-octadecadienoyl-CoA [cytosol] + AMP [cytosol] + PPi [cytosol]
   Genes: ACSL6

505. (No8) (HMR_0275No8)
   0.0095785 prot_Q9ULC5 [extracellular] + pmet_HMR_0275 [cytosol] → (6Z,9Z)-octadecadienoyl-CoA [cytosol] + AMP [cytosol] + PPi [cytosol]
   Genes: ACSL5

506. (No9) (HMR_0275No9)
   0.0095785 prot_A0A087WXM9 [extracellular] + pmet_HMR_0275 [cytosol] → (6Z,9Z)-octadecadienoyl-CoA [cytosol] + AMP [cytosol] + PPi [cytosol]
   Genes: MEIKIN

507. (arm) (arm_HMR_0279)
   AMP + nonadecanoyl-CoA + PPi → pmet_HMR_0279  (cytosol)
   Genes: ACSL4 or ACSBG1 or ACSL3 or ACSBG2 or SLC27A2 or ACSL1 or ACSL6 or ACSL5 or MEIKIN

508. (No1) (HMR_0279No1)
   0.00023148 prot_O60488 [extracellular] + pmet_HMR_0279 [cytosol] → ATP [cytosol] + CoA [cytosol] + nonadecylic acid [cytosol]
   Genes: ACSL4

509. (reversible) (arm) (arm_HMR_0279_REV)
   ATP + CoA + nonadecylic acid → pmet_HMR_0279_REV  (cytosol)
   Genes: ACSL4 or ACSBG1 or ACSL3 or ACSBG2 or SLC27A2 or ACSL1 or ACSL6 or ACSL5 or MEIKIN

510. (reversible) (No1) (HMR_0279_REVNo1)
   0.0095785 prot_O60488 [extracellular] + pmet_HMR_0279_REV [cytosol] → AMP [cytosol] + nonadecanoyl-CoA [cytosol] + PPi [cytosol]
   Genes: ACSL4

511. (reversible) (No2) (HMR_0279_REVNo2)
   0.0095785 prot_Q96GR2 [extracellular] + pmet_HMR_0279_REV [cytosol] → AMP [cytosol] + nonadecanoyl-CoA [cytosol] + PPi [cytosol]
   Genes: ACSBG1

512. (reversible) (No3) (HMR_0279_REVNo3)
   0.0095785 prot_O95573 [extracellular] + pmet_HMR_0279_REV [cytosol] → AMP [cytosol] + nonadecanoyl-CoA [cytosol] + PPi [cytosol]
   Genes: ACSL3

513. (reversible) (No4) (HMR_0279_REVNo4)
   0.0095785 prot_Q5FVE4 [extracellular] + pmet_HMR_0279_REV [cytosol] → AMP [cytosol] + nonadecanoyl-CoA [cytosol] + PPi [cytosol]
   Genes: ACSBG2

514. (reversible) (No5) (HMR_0279_REVNo5)
   0.0095785 prot_O14975 [extracellular] + pmet_HMR_0279_REV [cytosol] → AMP [cytosol] + nonadecanoyl-CoA [cytosol] + PPi [cytosol]
   Genes: SLC27A2

515. (reversible) (No6) (HMR_0279_REVNo6)
   0.0095785 prot_P33121 [extracellular] + pmet_HMR_0279_REV [cytosol] → AMP [cytosol] + nonadecanoyl-CoA [cytosol] + PPi [cytosol]
   Genes: ACSL1

516. (reversible) (No7) (HMR_0279_REVNo7)
   0.0095785 prot_Q9UKU0 [extracellular] + pmet_HMR_0279_REV [cytosol] → AMP [cytosol] + nonadecanoyl-CoA [cytosol] + PPi [cytosol]
   Genes: ACSL6

517. (reversible) (No8) (HMR_0279_REVNo8)
   0.0095785 prot_Q9ULC5 [extracellular] + pmet_HMR_0279_REV [cytosol] → AMP [cytosol] + nonadecanoyl-CoA [cytosol] + PPi [cytosol]
   Genes: ACSL5

518. (reversible) (No9) (HMR_0279_REVNo9)
   0.0095785 prot_A0A087WXM9 [extracellular] + pmet_HMR_0279_REV [cytosol] → AMP [cytosol] + nonadecanoyl-CoA [cytosol] + PPi [cytosol]
   Genes: MEIKIN

519. (No2) (HMR_0279No2)
   0.00023148 prot_Q96GR2 [extracellular] + pmet_HMR_0279 [cytosol] → ATP [cytosol] + CoA [cytosol] + nonadecylic acid [cytosol]
   Genes: ACSBG1

520. (No3) (HMR_0279No3)
   0.00023148 prot_O95573 [extracellular] + pmet_HMR_0279 [cytosol] → ATP [cytosol] + CoA [cytosol] + nonadecylic acid [cytosol]
   Genes: ACSL3

521. (No4) (HMR_0279No4)
   0.00023148 prot_Q5FVE4 [extracellular] + pmet_HMR_0279 [cytosol] → ATP [cytosol] + CoA [cytosol] + nonadecylic acid [cytosol]
   Genes: ACSBG2

522. (No5) (HMR_0279No5)
   0.00023148 prot_O14975 [extracellular] + pmet_HMR_0279 [cytosol] → ATP [cytosol] + CoA [cytosol] + nonadecylic acid [cytosol]
   Genes: SLC27A2

523. (No6) (HMR_0279No6)
   0.00023148 prot_P33121 [extracellular] + pmet_HMR_0279 [cytosol] → ATP [cytosol] + CoA [cytosol] + nonadecylic acid [cytosol]
   Genes: ACSL1

524. (No7) (HMR_0279No7)
   0.00023148 prot_Q9UKU0 [extracellular] + pmet_HMR_0279 [cytosol] → ATP [cytosol] + CoA [cytosol] + nonadecylic acid [cytosol]
   Genes: ACSL6

525. (No8) (HMR_0279No8)
   0.00023148 prot_Q9ULC5 [extracellular] + pmet_HMR_0279 [cytosol] → ATP [cytosol] + CoA [cytosol] + nonadecylic acid [cytosol]
   Genes: ACSL5

526. (No9) (HMR_0279No9)
   0.00023148 prot_A0A087WXM9 [extracellular] + pmet_HMR_0279 [cytosol] → ATP [cytosol] + CoA [cytosol] + nonadecylic acid [cytosol]
   Genes: MEIKIN

527. (arm) (arm_HMR_0283)
   AMP + eicosanoyl-CoA + PPi → pmet_HMR_0283  (cytosol)
   Genes: ACSL4 or ACSBG1 or ACSL3 or ACSBG2 or SLC27A2 or ACSL1 or ACSL6 or ACSL5 or MEIKIN

528. (No1) (HMR_0283No1)
   0.00023148 prot_O60488 [extracellular] + pmet_HMR_0283 [cytosol] → ATP [cytosol] + CoA [cytosol] + eicosanoate [cytosol]
   Genes: ACSL4

529. (reversible) (arm) (arm_HMR_0283_REV)
   ATP + CoA + eicosanoate → pmet_HMR_0283_REV  (cytosol)
   Genes: ACSL4 or ACSBG1 or ACSL3 or ACSBG2 or SLC27A2 or ACSL1 or ACSL6 or ACSL5 or MEIKIN

530. (reversible) (No1) (HMR_0283_REVNo1)
   0.0095785 prot_O60488 [extracellular] + pmet_HMR_0283_REV [cytosol] → AMP [cytosol] + eicosanoyl-CoA [cytosol] + PPi [cytosol]
   Genes: ACSL4

531. (reversible) (No2) (HMR_0283_REVNo2)
   0.0095785 prot_Q96GR2 [extracellular] + pmet_HMR_0283_REV [cytosol] → AMP [cytosol] + eicosanoyl-CoA [cytosol] + PPi [cytosol]
   Genes: ACSBG1

532. (reversible) (No3) (HMR_0283_REVNo3)
   0.0095785 prot_O95573 [extracellular] + pmet_HMR_0283_REV [cytosol] → AMP [cytosol] + eicosanoyl-CoA [cytosol] + PPi [cytosol]
   Genes: ACSL3

533. (reversible) (No4) (HMR_0283_REVNo4)
   0.0095785 prot_Q5FVE4 [extracellular] + pmet_HMR_0283_REV [cytosol] → AMP [cytosol] + eicosanoyl-CoA [cytosol] + PPi [cytosol]
   Genes: ACSBG2

534. (reversible) (No5) (HMR_0283_REVNo5)
   0.0095785 prot_O14975 [extracellular] + pmet_HMR_0283_REV [cytosol] → AMP [cytosol] + eicosanoyl-CoA [cytosol] + PPi [cytosol]
   Genes: SLC27A2

535. (reversible) (No6) (HMR_0283_REVNo6)
   0.0095785 prot_P33121 [extracellular] + pmet_HMR_0283_REV [cytosol] → AMP [cytosol] + eicosanoyl-CoA [cytosol] + PPi [cytosol]
   Genes: ACSL1

536. (reversible) (No7) (HMR_0283_REVNo7)
   0.0095785 prot_Q9UKU0 [extracellular] + pmet_HMR_0283_REV [cytosol] → AMP [cytosol] + eicosanoyl-CoA [cytosol] + PPi [cytosol]
   Genes: ACSL6

537. (reversible) (No8) (HMR_0283_REVNo8)
   0.0095785 prot_Q9ULC5 [extracellular] + pmet_HMR_0283_REV [cytosol] → AMP [cytosol] + eicosanoyl-CoA [cytosol] + PPi [cytosol]
   Genes: ACSL5

538. (reversible) (No9) (HMR_0283_REVNo9)
   0.0095785 prot_A0A087WXM9 [extracellular] + pmet_HMR_0283_REV [cytosol] → AMP [cytosol] + eicosanoyl-CoA [cytosol] + PPi [cytosol]
   Genes: MEIKIN

539. (No2) (HMR_0283No2)
   0.00023148 prot_Q96GR2 [extracellular] + pmet_HMR_0283 [cytosol] → ATP [cytosol] + CoA [cytosol] + eicosanoate [cytosol]
   Genes: ACSBG1

540. (No3) (HMR_0283No3)
   0.00023148 prot_O95573 [extracellular] + pmet_HMR_0283 [cytosol] → ATP [cytosol] + CoA [cytosol] + eicosanoate [cytosol]
   Genes: ACSL3

541. (No4) (HMR_0283No4)
   0.00023148 prot_Q5FVE4 [extracellular] + pmet_HMR_0283 [cytosol] → ATP [cytosol] + CoA [cytosol] + eicosanoate [cytosol]
   Genes: ACSBG2

542. (No5) (HMR_0283No5)
   0.00023148 prot_O14975 [extracellular] + pmet_HMR_0283 [cytosol] → ATP [cytosol] + CoA [cytosol] + eicosanoate [cytosol]
   Genes: SLC27A2

543. (No6) (HMR_0283No6)
   0.00023148 prot_P33121 [extracellular] + pmet_HMR_0283 [cytosol] → ATP [cytosol] + CoA [cytosol] + eicosanoate [cytosol]
   Genes: ACSL1

544. (No7) (HMR_0283No7)
   0.00023148 prot_Q9UKU0 [extracellular] + pmet_HMR_0283 [cytosol] → ATP [cytosol] + CoA [cytosol] + eicosanoate [cytosol]
   Genes: ACSL6

545. (No8) (HMR_0283No8)
   0.00023148 prot_Q9ULC5 [extracellular] + pmet_HMR_0283 [cytosol] → ATP [cytosol] + CoA [cytosol] + eicosanoate [cytosol]
   Genes: ACSL5

546. (No9) (HMR_0283No9)
   0.00023148 prot_A0A087WXM9 [extracellular] + pmet_HMR_0283 [cytosol] → ATP [cytosol] + CoA [cytosol] + eicosanoate [cytosol]
   Genes: MEIKIN

547. (arm) (arm_HMR_0289)
   (13Z)-eicosenoic acid + ATP + CoA → pmet_HMR_0289  (cytosol)
   Genes: ACSL4 or ACSBG1 or ACSL3 or ACSBG2 or SLC27A2 or ACSL1 or ACSL6 or ACSL5 or MEIKIN

548. (No1) (HMR_0289No1)
   0.0095785 prot_O60488 [extracellular] + pmet_HMR_0289 [cytosol] → (13Z)-eicosenoyl-CoA [cytosol] + AMP [cytosol] + PPi [cytosol]
   Genes: ACSL4

549. (reversible) (arm) (arm_HMR_0289_REV)
   (13Z)-eicosenoyl-CoA + AMP + PPi → pmet_HMR_0289_REV  (cytosol)
   Genes: ACSL4 or ACSBG1 or ACSL3 or ACSBG2 or SLC27A2 or ACSL1 or ACSL6 or ACSL5 or MEIKIN

550. (reversible) (No1) (HMR_0289_REVNo1)
   0.00023148 prot_O60488 [extracellular] + pmet_HMR_0289_REV [cytosol] → (13Z)-eicosenoic acid [cytosol] + ATP [cytosol] + CoA [cytosol]
   Genes: ACSL4

551. (reversible) (No2) (HMR_0289_REVNo2)
   0.00023148 prot_Q96GR2 [extracellular] + pmet_HMR_0289_REV [cytosol] → (13Z)-eicosenoic acid [cytosol] + ATP [cytosol] + CoA [cytosol]
   Genes: ACSBG1

552. (reversible) (No3) (HMR_0289_REVNo3)
   0.00023148 prot_O95573 [extracellular] + pmet_HMR_0289_REV [cytosol] → (13Z)-eicosenoic acid [cytosol] + ATP [cytosol] + CoA [cytosol]
   Genes: ACSL3

553. (reversible) (No4) (HMR_0289_REVNo4)
   0.00023148 prot_Q5FVE4 [extracellular] + pmet_HMR_0289_REV [cytosol] → (13Z)-eicosenoic acid [cytosol] + ATP [cytosol] + CoA [cytosol]
   Genes: ACSBG2

554. (reversible) (No5) (HMR_0289_REVNo5)
   0.00023148 prot_O14975 [extracellular] + pmet_HMR_0289_REV [cytosol] → (13Z)-eicosenoic acid [cytosol] + ATP [cytosol] + CoA [cytosol]
   Genes: SLC27A2

555. (reversible) (No6) (HMR_0289_REVNo6)
   0.00023148 prot_P33121 [extracellular] + pmet_HMR_0289_REV [cytosol] → (13Z)-eicosenoic acid [cytosol] + ATP [cytosol] + CoA [cytosol]
   Genes: ACSL1

556. (reversible) (No7) (HMR_0289_REVNo7)
   0.00023148 prot_Q9UKU0 [extracellular] + pmet_HMR_0289_REV [cytosol] → (13Z)-eicosenoic acid [cytosol] + ATP [cytosol] + CoA [cytosol]
   Genes: ACSL6

557. (reversible) (No8) (HMR_0289_REVNo8)
   0.00023148 prot_Q9ULC5 [extracellular] + pmet_HMR_0289_REV [cytosol] → (13Z)-eicosenoic acid [cytosol] + ATP [cytosol] + CoA [cytosol]
   Genes: ACSL5

558. (reversible) (No9) (HMR_0289_REVNo9)
   0.00023148 prot_A0A087WXM9 [extracellular] + pmet_HMR_0289_REV [cytosol] → (13Z)-eicosenoic acid [cytosol] + ATP [cytosol] + CoA [cytosol]
   Genes: MEIKIN

559. (No2) (HMR_0289No2)
   0.0095785 prot_Q96GR2 [extracellular] + pmet_HMR_0289 [cytosol] → (13Z)-eicosenoyl-CoA [cytosol] + AMP [cytosol] + PPi [cytosol]
   Genes: ACSBG1

560. (No3) (HMR_0289No3)
   0.0095785 prot_O95573 [extracellular] + pmet_HMR_0289 [cytosol] → (13Z)-eicosenoyl-CoA [cytosol] + AMP [cytosol] + PPi [cytosol]
   Genes: ACSL3

561. (No4) (HMR_0289No4)
   0.0095785 prot_Q5FVE4 [extracellular] + pmet_HMR_0289 [cytosol] → (13Z)-eicosenoyl-CoA [cytosol] + AMP [cytosol] + PPi [cytosol]
   Genes: ACSBG2

562. (No5) (HMR_0289No5)
   0.0095785 prot_O14975 [extracellular] + pmet_HMR_0289 [cytosol] → (13Z)-eicosenoyl-CoA [cytosol] + AMP [cytosol] + PPi [cytosol]
   Genes: SLC27A2

563. (No6) (HMR_0289No6)
   0.0095785 prot_P33121 [extracellular] + pmet_HMR_0289 [cytosol] → (13Z)-eicosenoyl-CoA [cytosol] + AMP [cytosol] + PPi [cytosol]
   Genes: ACSL1

564. (No7) (HMR_0289No7)
   0.0095785 prot_Q9UKU0 [extracellular] + pmet_HMR_0289 [cytosol] → (13Z)-eicosenoyl-CoA [cytosol] + AMP [cytosol] + PPi [cytosol]
   Genes: ACSL6

565. (No8) (HMR_0289No8)
   0.0095785 prot_Q9ULC5 [extracellular] + pmet_HMR_0289 [cytosol] → (13Z)-eicosenoyl-CoA [cytosol] + AMP [cytosol] + PPi [cytosol]
   Genes: ACSL5

566. (No9) (HMR_0289No9)
   0.0095785 prot_A0A087WXM9 [extracellular] + pmet_HMR_0289 [cytosol] → (13Z)-eicosenoyl-CoA [cytosol] + AMP [cytosol] + PPi [cytosol]
   Genes: MEIKIN

567. (arm) (arm_HMR_0293)
   (11Z)-eicosenoyl-CoA + AMP + PPi → pmet_HMR_0293  (cytosol)
   Genes: ACSL4 or ACSBG1 or ACSL3 or ACSBG2 or SLC27A2 or ACSL1 or ACSL6 or ACSL5 or MEIKIN